One subsystem of AGORA2 Citrobacter freundii ATCC 8090, a genome-scale metabolic model of Citrobacter freundii ATCC 8090, version 2.01: 3 reactions and 6 genes.

1. Superoxide Dismutase, EC 1.15.1.1
   2 H+ + 2 superoxide -> Hydrogen peroxide + O2  (cytosol)
   Genes: ((g.23271.CDS.3505)) or ((g.23271.CDS.651)) or ((g.23271.CDS.316))

2. hydrogen peroxide reductase (thioredoxin), EC 1.11.1.7
   Hydrogen peroxide + Reduced thioredoxin -> 2 H2O + Oxidized thioredoxin  (cytosol)
   Genes: g.23271.CDS.4434

3. Hydrogen-Peroxide:Hydrogen-Peroxide Oxidoreductase Ec:1.11.1.6
   2 Hydrogen peroxide -> 2 H2O + O2  (cytosol)
   Genes: ((g.23271.CDS.3305 or g.23271.CDS.3841)) or ((g.23271.CDS.3841 or g.23271.CDS.3305))

Genes: g.23271.CDS.3505, g.23271.CDS.651, g.23271.CDS.316, g.23271.CDS.4434, g.23271.CDS.3305, g.23271.CDS.3841

Subsystem: ROS detoxification